Roseibacterium-elongatum (paromita98/RECONSTRUCTION-OF-GENOME-SCALE-METABOLIC-MODEL): gamma-resorcylate degradation II
Organism: Roseicyclus elongatus
3 reactions and 6 genes.

- H+ + NADH + Maleylacetate -> NAD + 3-Oxoadipate in the cytosol. 3-oxoadipate:NAD+ oxidoreductase (EC 1.3.1.32), encoded by NZ_CP004372_1_1262262_1260847 or NZ_CP004372_1_1632638_1631514 or NZ_CP004372_1_2198498_2197077 or NZ_CP004372_1_3537424_3536006 or NZ_CP004372_1_561563_560139 or NZ_CP004372_1_776110_774680.
- H+ + NADPH + Maleylacetate -> NADP + 3-Oxoadipate in the cytosol. 3-oxoadipate:NADP+ oxidoreductase (EC 1.3.1.32), encoded by NZ_CP004372_1_1262262_1260847 or NZ_CP004372_1_1632638_1631514 or NZ_CP004372_1_2198498_2197077 or NZ_CP004372_1_3537424_3536006 or NZ_CP004372_1_561563_560139 or NZ_CP004372_1_776110_774680.
- H+ + NADH + 5-Methylmaleylacetate -> NAD + 2-Methyl-3-oxoadipate in the cytosol. maleylacetate reductase (EC 1.3.1.32), encoded by NZ_CP004372_1_1262262_1260847 or NZ_CP004372_1_1632638_1631514 or NZ_CP004372_1_2198498_2197077 or NZ_CP004372_1_3537424_3536006 or NZ_CP004372_1_561563_560139 or NZ_CP004372_1_776110_774680.

Genes: NZ_CP004372_1_1262262_1260847, NZ_CP004372_1_1632638_1631514, NZ_CP004372_1_2198498_2197077, NZ_CP004372_1_3537424_3536006, NZ_CP004372_1_561563_560139, NZ_CP004372_1_776110_774680